MM130.1 (migp11/consistency-analysis): Macromolecule biosynthesis
Organism: an organism or community that the file does not name
3 reactions and 1 gene.

1. Protein biosynthesis
   Protein biosynthesis (cpd17041_b) <=> Protein biosynthesis (cpd17041_c)  (cytosol)
   Genes: GENE

2. DNA replication
   DNA replication (cpd17042_b) <=> DNA replication (cpd17042_c)  (cytosol)
   Genes: GENE

3. RNA transcription
   RNA transcription (cpd17043_b) <=> RNA transcription (cpd17043_c)  (cytosol)
   Genes: GENE